# Integrated stress response (ISR) signaling pathway - Flavobacterium sp. CFS9
KEGG pathway flq04156
Organism: Flavobacterium sp. CFS9 (Prokaryotes > Bacteria > Bacteroidota > Flavobacterium)
The steps and any description are KEGG's general ones. This genome's genes are matched to them by orthology.
Only part of this genome's gene assignments is listed here.
Class: Cellular Processes > Cell growth and death

Genes
- dnaK (CFS9_32390): molecular chaperone DnaK [K04043]
- groL (CFS9_23970): chaperonin GroEL [K04077; EC 5.6.1.7]
